# Cardiolipin Biosynthesis CL(16:0/18:1(11Z)/18:1(11Z)/18:0) (SMP0027165, PW028042)

Organism: Homo sapiens
Category: Metabolite Pathway / Metabolic

## Description
Cardiolipin (CL) is an important component of the inner mitochondrial membrane where it constitutes about 20% of the total lipid composition. It is essential for the optimal function of numerous enzymes that are involved in mitochondrial energy metabolism. (Wikipedia) Cardiolipin biosynthesis occurs mainly in the mitochondria, but there also exists an alternative synthesis route for CDP-diacylglycerol that takes place in the endoplasmic reticulum. This second route may supplement this pathway. All membrane-localized enzymes are coloured dark green in the image. First, dihydroxyacetone phosphate (or glycerone phosphate) from glycolysis is used by the cytosolic enzyme glycerol-3-phosphate dehydrogenase [NAD(+)] to synthesize sn-glycerol 3-phosphate. Second, the mitochondrial outer membrane enzyme glycerol-3-phosphate acyltransferase esterifies an acyl-group to the sn-1 position of sn-glycerol 3-phosphate to form 1-acyl-sn-glycerol 3-phosphate (lysophosphatidic acid or LPA). Third, the enzyme 1-acyl-sn-glycerol-3-phosphate acyltransferase converts LPA into phosphatidic acid (PA or 1,2-diacyl-sn-glycerol 3-phosphate) by esterifying an acyl-group to the sn-2 position of the glycerol backbone. PA is then transferred to the inner mitochondrial membrane to continue cardiolipin synthesis. Fourth, magnesium-dependent phosphatidate cytidylyltransferase catalyzes the conversion of PA into CDP-diacylglycerol. Fifth, CDP-diacylglycerol--glycerol-3-phosphate 3-phosphatidyltransferase synthesizes phosphatidylglycerophosphate (PGP). Sixth, phosphatidylglycerophosphatase and protein-tyrosine phosphatase dephosphorylates PGP to form phosphatidylglycerol (PG). Last, cardiolipin synthase catalyzes the synthesis of cardiolipin by transferring a phosphatidyl group from a second CDP-diacylglycerol to PG. It requires a divalent metal cation cofactor.

## Reactions
1. NADH + Dihydroxyacetone phosphate + Hydrogen Ion => NAD + Glycerol 3-phosphate; catalyst: Glycerol-3-phosphate dehydrogenase [NAD(+)], cytoplasmic (GPD1)
2. Palmityl-CoA + Glycerol 3-phosphate => Coenzyme A + LPA(16:0/0:0); catalyst: Glycerol-3-phosphate acyltransferase 1, mitochondrial (GPAM)
3. LPA(16:0/0:0) + cis-Vaccenoyl-CoA => Coenzyme A + PA(16:0/18:1(11Z)); catalyst: 1-acyl-sn-glycerol-3-phosphate acyltransferase epsilon (AGPAT5)
4. Cytidine triphosphate + PA(16:0/18:1(11Z)) => CDP-DG(16:0/18:1(11Z)) + Pyrophosphate; catalyst: Phosphatidate cytidylyltransferase 2 (CDS2); EC 2.7.7.41
5. CDP-DG(16:0/18:1(11Z)) + Glycerol 3-phosphate => Cytidine monophosphate + PGP(16:0/18:1(11Z)); catalyst: CDP-diacylglycerol--glycerol-3-phosphate 3-phosphatidyltransferase, mitochondrial (PGS1); EC 2.7.8.5
6. Water + PGP(16:0/18:1(11Z)) => PG(16:0/18:1(11Z)) + Phosphate; catalyst: Phosphatidylglycerophosphatase and protein-tyrosine phosphatase 1 (PTPMT1)
7. CDP-DG(18:1(11Z)/18:0) + PG(16:0/18:1(11Z)) => Cytidine monophosphate + CL(16:0/18:1(11Z)/18:1(11Z)/18:0); catalyst: Cardiolipin synthase (CRLS1)

## Linked pathways
Glycolysis via Dihydroxyacetone phosphate

## Proteins
Phosphatidate cytidylyltransferase 2 (CDS2, O95674); Cardiolipin synthase (CRLS1, Q9UJA2); CDP-diacylglycerol--glycerol-3-phosphate 3-phosphatidyltransferase, mitochondrial (PGS1, Q32NB8); Glycerol-3-phosphate acyltransferase 1, mitochondrial (GPAM, Q9HCL2); Glycerol-3-phosphate dehydrogenase [NAD(+)], cytoplasmic (GPD1, P21695); Phosphatidylglycerophosphatase and protein-tyrosine phosphatase 1 (PTPMT1, Q8WUK0); 1-acyl-sn-glycerol-3-phosphate acyltransferase epsilon (AGPAT5, Q9NUQ2)

## Metabolites
CDP-DG(16:0/18:1(11Z)); CDP-DG(18:1(11Z)/18:0); CL(16:0/18:1(11Z)/18:1(11Z)/18:0); Coenzyme A; Cytidine monophosphate; Cytidine triphosphate; Dihydroxyacetone phosphate; Glycerol 3-phosphate; Hydrogen Ion; LPA(16:0/0:0); NAD; NADH; PA(16:0/18:1(11Z)); PG(16:0/18:1(11Z)); PGP(16:0/18:1(11Z)); Palmityl-CoA; Phosphate; Pyrophosphate; Water; cis-Vaccenoyl-CoA

## References
PMID 16678169, PMID 21173190, PMID 22409430, PMID 18238778, PMID 16460752, PMID 24549054, PMID 7772607, PMID 14702039, PMID 17974005